A KEGG organism pathway
Organism: Pseudarthrobacter defluvii (Prokaryotes > Bacteria > Actinomycetota > Pseudarthrobacter)
Projected from a reference pathway through KEGG orthologs, so not all of it need apply to this organism.
Only part of this genome's gene assignments is listed here. (part 7 of 8)

## Further reactions
  UDP-N-acetylmuramoyl-L-alanyl-gamma-D-glutamyl-meso-2,6-diaminopimelate <=> UDP-N-acetylmuramoyl-L-alanyl-D-glutamyl-6-carboxy-L-lysyl-D-alanyl-D-alanine. ATP + UDP-N-acetylmuramoyl-L-alanyl-gamma-D-glutamyl-meso-2,6-diaminopimelate + D-Alanyl-D-alanine <=> ADP + Orthophosphate + UDP-N-acetylmuramoyl-L-alanyl-D-glutamyl-6-carboxy-L-lysyl-D-alanyl-D-alanine (R04617, EC 6.3.2.10). Catalysed by UDP-N-acetylmuramoyl-tripeptide--D-alanyl-D-alanine ligase: JCQ34_07560.
  UDP-N-acetylmuramoyl-L-alanyl-D-glutamyl-6-carboxy-L-lysyl-D-alanyl-D-alanine <=> Undecaprenyl-diphospho-N-acetylmuramoyl-L-alanyl-D-glutamyl-meso-2,6-diaminopimeloyl-D-alanyl-D-alanine. UDP-N-acetylmuramoyl-L-alanyl-D-glutamyl-6-carboxy-L-lysyl-D-alanyl-D-alanine + di-trans,poly-cis-Undecaprenyl phosphate <=> UMP + Undecaprenyl-diphospho-N-acetylmuramoyl-L-alanyl-D-glutamyl-meso-2,6-diaminopimeloyl-D-alanyl-D-alanine (R05630, EC 2.7.8.13). Catalysed by phospho-N-acetylmuramoyl-pentapeptide-transferase: JCQ34_07565.
  Undecaprenyl-diphospho-N-acetylmuramoyl-L-alanyl-D-glutamyl-meso-2,6-diaminopimeloyl-D-alanyl-D-alanine <=> Undecaprenyl-diphospho-N-acetylmuramoyl-(N-acetylglucosamine)-L-alanyl-D-glutamyl-meso-2,6-diaminopimeloyl-D-alanyl-D-alanine. Undecaprenyl-diphospho-N-acetylmuramoyl-L-alanyl-D-glutamyl-meso-2,6-diaminopimeloyl-D-alanyl-D-alanine + UDP-N-acetyl-alpha-D-glucosamine <=> Undecaprenyl-diphospho-N-acetylmuramoyl-(N-acetylglucosamine)-L-alanyl-D-glutamyl-meso-2,6-diaminopimeloyl-D-alanyl-D-alanine + UDP (R05032, EC 2.4.1.227). Catalysed by UDP-N-acetylglucosamine--N-acetylmuramyl-(pentapeptide) pyrophosphoryl-undecaprenol N-acetylglucosamine transferase: murG (JCQ34_07580).
  Sucrose <=> D-Glucose + D-Fructose. Sucrose + H2O <=> D-Fructose + D-Glucose (R00801, EC 3.2.1.20). Catalysed by alpha-glucosidase: JCQ34_02315, JCQ34_03560, JCQ34_13835.
  Sucrose <=> D-Fructose. Sucrose + Amylose <=> D-Fructose + Amylose (R01823, EC 2.4.1.4). Catalysed by amylosucrase: JCQ34_17650.
  alpha,alpha-Trehalose <=> D-Glucose. alpha,alpha-Trehalose + Orthophosphate <=> D-Glucose + beta-D-Glucose 1-phosphate (R02727, EC 2.4.1.64). Catalysed by alpha,alpha-trehalose phosphorylase: JCQ34_01845.
  UDP-glucose <=> alpha,alpha'-Trehalose 6-phosphate. UDP-glucose + alpha-D-Glucose 6-phosphate <=> UDP + alpha,alpha'-Trehalose 6-phosphate (R02737, EC 2.4.1.15). Catalysed by trehalose 6-phosphate synthase: JCQ34_03585.
  alpha,alpha'-Trehalose 6-phosphate <=> alpha,alpha-Trehalose. alpha,alpha'-Trehalose 6-phosphate + H2O <=> alpha,alpha-Trehalose + Orthophosphate (R02778, EC 3.1.3.12). Catalysed by trehalose 6-phosphate phosphatase: otsB (JCQ34_03580).
  Cellobiose <=> D-Glucose. Cellobiose + H2O <=> 2 D-Glucose (R00306, EC 3.2.1.21). Catalysed by beta-glucosidase: JCQ34_17545; beta-glucosidase: JCQ34_13570, JCQ34_16300.
  Cellodextrin <=> Cellobiose. Cellodextrin + (n-2) H2O <=> (n-2) D-Glucose + Cellobiose (R02887, EC 3.2.1.21). Catalysed by beta-glucosidase: JCQ34_17545; beta-glucosidase: JCQ34_13570, JCQ34_16300.
  beta-D-Glucoside <=> D-Glucose. beta-D-Glucoside + H2O <=> D-Glucose + ROH (R03527, EC 3.2.1.21). Catalysed by beta-glucosidase: JCQ34_17545; beta-glucosidase: JCQ34_13570, JCQ34_16300.
  D-Glucuronolactone <=> D-Glucarate. D-Glucuronolactone + NAD+ + 2 H2O <=> D-Glucarate + NADH + H+ (R02957, EC 1.2.1.3). Catalysed by aldehyde dehydrogenase (NAD+): JCQ34_00495.
  5-Dehydro-4-deoxy-D-glucarate <=> 2,5-Dioxopentanoate. 5-Dehydro-4-deoxy-D-glucarate <=> 2,5-Dioxopentanoate + H2O + CO2 (R02279, EC 4.2.1.41). Catalysed by 5-dehydro-4-deoxyglucarate dehydratase: JCQ34_15820.
  2,5-Dioxopentanoate <=> 2-Oxoglutarate. 2,5-Dioxopentanoate + NAD+ + H2O <=> 2-Oxoglutarate + NADH + H+ (R11768, EC 1.2.1.-). Catalysed by alpha-ketoglutaric semialdehyde dehydrogenase: JCQ34_16660.
  2-Dehydro-3-deoxy-L-arabinonate <=> 2,5-Dioxopentanoate. 2-Dehydro-3-deoxy-L-arabinonate <=> 2,5-Dioxopentanoate + H2O (R02278, EC 4.2.1.43). Catalysed by 2-keto-3-deoxy-L-arabinonate dehydratase: JCQ34_14735.
  L-Xylulose <=> L-Xylulose 1-phosphate. ATP + L-Xylulose <=> ADP + L-Xylulose 1-phosphate (R01902, EC 2.7.1.5). Catalysed by rhamnulokinase: JCQ34_15665.
  L-Arabinose <=> L-Ribulose (R01761, EC 5.3.1.4). Catalysed by L-arabinose isomerase: araA (JCQ34_03640).
  O-Succinyl-L-homoserine <=> 2-Oxobutanoate. O-Succinyl-L-homoserine + H2O <=> 2-Oxobutanoate + Succinate + Ammonia (R00999, EC 2.5.1.48). Catalysed by cystathionine gamma-synthase: JCQ34_03430, JCQ34_13960.
  O-Succinyl-L-homoserine <=> L-Homocysteine. O-Succinyl-L-homoserine + Hydrogen sulfide <=> L-Homocysteine + Succinate (R01288, EC 2.5.1.48, 2.5.1.-). Catalysed by cystathionine gamma-synthase: JCQ34_03430, JCQ34_13960; O-succinylhomoserine sulfhydrylase: JCQ34_17830.
  Toluate <=> cis-1,2-Dihydroxy-4-methylcyclohexa-3,5-diene-1-carboxylate. Toluate + Oxygen + NADPH + H+ <=> cis-1,2-Dihydroxy-4-methylcyclohexa-3,5-diene-1-carboxylate + NADP+ (R05291, EC 1.14.12.-). Catalysed by benzoate/toluate 1,2-dioxygenase subunit alpha: benA; benzoate/toluate 1,2-dioxygenase subunit beta: benB.
  cis-1,2-Dihydroxy-4-methylcyclohexa-3,5-diene-1-carboxylate <=> 4-Methylcatechol. cis-1,2-Dihydroxy-4-methylcyclohexa-3,5-diene-1-carboxylate + NADP+ <=> 4-Methylcatechol + CO2 + NADPH + H+ (R05293, EC 1.3.1.67). Catalysed by dihydroxycyclohexadiene carboxylate dehydrogenase: JCQ34_18045.
  Indole-3-acetaldehyde <=> Indole-3-acetate. Indole-3-acetaldehyde + NAD+ + H2O <=> Indole-3-acetate + NADH + H+ (R02678, EC 1.2.1.3). Catalysed by aldehyde dehydrogenase (NAD+): JCQ34_00495.
  (Indol-3-yl)acetamide <=> Indole-3-acetate. (Indol-3-yl)acetamide + H2O <=> Indole-3-acetate + Ammonia (R03096, EC 3.5.1.4). Catalysed by amidase: JCQ34_00250, JCQ34_00940.
  Phenylacetyl-CoA <=> Phenylacetic acid. Phenylacetyl-CoA + H2O <=> Phenylacetic acid + CoA (R09840, EC 3.1.2.-). Catalysed by acyl-CoA thioesterase: JCQ34_15420.
  3-Oxoadipyl-CoA <=> 3-Oxoadipate. Succinyl-CoA + 3-Oxoadipate <=> Succinate + 3-Oxoadipyl-CoA (R02990, EC 2.8.3.6). Catalysed by 3-oxoadipate CoA-transferase, alpha subunit: JCQ34_18990; 3-oxoadipate CoA-transferase, beta subunit: JCQ34_18985.
  L-Formylkynurenine <=> Formylanthranilate. L-Formylkynurenine + H2O <=> Formylanthranilate + L-Alanine (R03936, EC 3.7.1.3). Catalysed by kynureninase: JCQ34_06875.
  Anthranilate <=> L-Kynurenine. L-Kynurenine + H2O <=> Anthranilate + L-Alanine (R00987, EC 3.7.1.3). Catalysed by kynureninase: JCQ34_06875.
  3-Hydroxyanthranilate <=> Cinnavalininate. 2 3-Hydroxyanthranilate + 4 Oxygen <=> Cinnavalininate + 2 Superoxide + 2 Hydrogen peroxide + 2 H+ (R02670, EC 1.11.1.21, 1.11.1.6). Catalysed by catalase: JCQ34_00990, JCQ34_14055; catalase-peroxidase: katG.
  Nicotinate D-ribonucleotide <=> Nicotinate. Nicotinate D-ribonucleotide + Diphosphate + ADP + Orthophosphate <=> Nicotinate + 5-Phospho-alpha-D-ribose 1-diphosphate + ATP + H2O + H+ (R01724, EC 6.3.4.21). Catalysed by nicotinate phosphoribosyltransferase: JCQ34_11670.
  Nicotinate <=> Nicotinamide. Nicotinamide + H2O <=> Nicotinate + Ammonia (R01268, EC 3.5.1.19). Catalysed by nicotinamidase/pyrazinamidase: JCQ34_11675.
  Nicotinate D-ribonucleotide <=> Deamino-NAD+. Deamino-NAD+ + H2O <=> AMP + Nicotinate D-ribonucleotide (R03004, EC 3.6.1.22). Catalysed by NAD+ diphosphatase: nudC (JCQ34_12535).
  Nicotinate D-ribonucleotide <=> Nicotinate D-ribonucleoside. Nicotinate D-ribonucleotide + H2O <=> Nicotinate D-ribonucleoside + Orthophosphate (R03346, EC 3.1.3.5). Catalysed by 5'-nucleotidase: JCQ34_03305; 5'-nucleotidase: JCQ34_02465.
  Nicotinate D-ribonucleoside <=> Nicotinate. Nicotinate D-ribonucleoside + Orthophosphate <=> Nicotinate + alpha-D-Ribose 1-phosphate + H+ (R02295, EC 2.4.2.1). Catalysed by purine-nucleoside phosphorylase: JCQ34_06125.
  NAD+ <=> NADP+. ATP + NAD+ <=> ADP + NADP+ (R00104, EC 2.7.1.23). Catalysed by NAD+ kinase: JCQ34_07305.
  NAD+ <=> NADP+. NADPH + NAD+ + H+ <=> NADP+ + NADH + H+ (R13176, EC 7.1.1.1). Catalysed by proton-translocating NAD(P)+ transhydrogenase subunit alpha: JCQ34_18935, JCQ34_18940; proton-translocating NAD(P)+ transhydrogenase subunit beta: JCQ34_18930.
  dGDP <=> dGTP. dGTP + Pyruvate <=> dGDP + Phosphoenolpyruvate (R01858, EC 2.7.1.40). Catalysed by pyruvate kinase: pyk.
  dGDP <=> dGMP. ATP + dGMP <=> ADP + dGDP (R02090, EC 2.7.4.8). Catalysed by guanylate kinase: gmk.
  dCDP <=> dCMP. ATP + dCMP <=> ADP + dCDP (R01665, EC 2.7.4.25). Catalysed by CMP/dCMP kinase: cmk.
  Links Enzyme N6-(lipoyl)lysine + 4-Methyl-2-oxopentanoate and [Dihydrolipoyllysine-residue (2-methylpropanoyl)transferase] S-(3-methylbutanoyl)dihydrolipoyllysine. 4-Methyl-2-oxopentanoate + Enzyme N6-(lipoyl)lysine <=> [Dihydrolipoyllysine-residue (2-methylpropanoyl)transferase] S-(3-methylbutanoyl)dihydrolipoyllysine + CO2 (R01702, EC 1.2.4.4). Catalysed by 2-oxoisovalerate dehydrogenase E1 component subunit alpha: pdhA; 2-oxoisovalerate dehydrogenase E1 component subunit beta: JCQ34_06680, JCQ34_14595, JCQ34_18785.
  L-Alanine <=> Pyruvate. L-Alanine + NAD+ + H2O <=> Pyruvate + Ammonia + NADH + H+ (R00396, EC 1.4.1.1). Catalysed by alanine dehydrogenase: ald (JCQ34_18715).
  L-Alanine <=> D-Alanine (R00401, EC 5.1.1.1). Catalysed by alanine racemase: alr (JCQ34_05495), JCQ34_13175.
  (1R,6S)-1,6-Dihydroxycyclohexa-2,4-diene-1-carboxylate <=> Benzoate. Benzoate + NADPH + H+ + Oxygen <=> (1R,6S)-1,6-Dihydroxycyclohexa-2,4-diene-1-carboxylate + NADP+ (R05622, EC 1.14.12.10). Catalysed by benzoate/toluate 1,2-dioxygenase subunit alpha: benA; benzoate/toluate 1,2-dioxygenase subunit beta: benB.
  2,3-Dihydroxytoluene <=> 2-Hydroxy-6-keto-2,4-heptadienoate. 2,3-Dihydroxytoluene + Oxygen <=> 2-Hydroxy-6-keto-2,4-heptadienoate (R04089, EC 1.13.11.2). Catalysed by catechol 2,3-dioxygenase: JCQ34_11200.
  Formate <=> CO2. Formate + NAD+ <=> H+ + CO2 + NADH (R00519, EC 1.17.1.9). Catalysed by formate dehydrogenase iron-sulfur subunit: JCQ34_08760.
  4-Guanidinobutanamide <=> 4-Guanidinobutanoate. 4-Guanidinobutanamide + H2O <=> 4-Guanidinobutanoate + Ammonia (R03180, EC 3.5.1.4). Catalysed by amidase: JCQ34_00250, JCQ34_00940.
  Indole <=> L-Tryptophan. L-Serine + Indole <=> L-Tryptophan + H2O (R00674, EC 4.2.1.20). Catalysed by tryptophan synthase alpha chain: JCQ34_08190; tryptophan synthase beta chain: trpB.
  3-Dehydroshikimate <=> Shikimate. Shikimate + NAD+ <=> 3-Dehydroshikimate + NADH + H+ (R06847, EC 1.1.1.24). Catalysed by quinate/shikimate dehydrogenase (NAD+): JCQ34_19030.
  Pyridoxal phosphate <=> Pyridoxamine phosphate. Pyridoxamine phosphate + H2O + Oxygen <=> Pyridoxal phosphate + Ammonia + Hydrogen peroxide (R00277, EC 1.4.3.5). Catalysed by pyridoxamine 5'-phosphate oxidase: JCQ34_07235.
  Pyridoxamine phosphate <=> Pyridoxamine. ATP + Pyridoxamine <=> ADP + Pyridoxamine phosphate (R02493, EC 2.7.1.35). Catalysed by pyridoxine kinase: JCQ34_02800.
  D-Gluconic acid <=> D-Glucono-1,5-lactone. D-Glucono-1,5-lactone + H2O <=> D-Gluconic acid (R01519, EC 3.1.1.17). Catalysed by gluconolactonase: JCQ34_08825.
  D-Gluconic acid <=> 6-Phospho-D-gluconate. ATP + D-Gluconic acid <=> ADP + 6-Phospho-D-gluconate (R01737, EC 2.7.1.12). Catalysed by gluconokinase: JCQ34_05290.
  O-Phospho-L-serine <=> L-Cysteine. O-Phospho-L-serine + Hydrogen sulfide <=> L-Cysteine + Orthophosphate (R07274, EC 2.5.1.47). Catalysed by cysteine synthase: cysK, JCQ34_11940.
  Thymine <=> Thymidine. Thymidine + Orthophosphate <=> Thymine + 2-Deoxy-D-ribose 1-phosphate (R01570, EC 2.4.2.4). Catalysed by thymidine phosphorylase: JCQ34_05655.
  Thymidine <=> dTMP. ATP + Thymidine <=> ADP + dTMP (R01567, EC 2.7.1.21). Catalysed by thymidine kinase: JCQ34_07850.
  dTTP <=> dTMP. dTTP + H2O <=> dTMP + Diphosphate (R11323, EC 3.6.1.-). Catalysed by nucleoside triphosphate pyrophosphatase: maf.
  Thymidine <=> dTMP. dTMP + H2O <=> Thymidine + Orthophosphate (R01569, EC 3.1.3.5). Catalysed by 5'-nucleotidase: JCQ34_03305; 5'-nucleotidase: JCQ34_02465.
  3-Oxopimeloyl-CoA <=> Glutaryl-CoA. 3-Oxopimeloyl-CoA + CoA <=> Glutaryl-CoA + Acetyl-CoA (R05586, EC 2.3.1.16). Catalysed by acetyl-CoA acyltransferase: JCQ34_07975.
  Biotin <=> Biotinyl-5'-AMP. ATP + Biotin <=> Diphosphate + Biotinyl-5'-AMP (R01074, EC 6.3.4.15). Catalysed by BirA family transcriptional regulator, biotin operon repressor / biotin---[acetyl-CoA-carboxylase] ligase: JCQ34_06230.
  Biotinyl-5'-AMP <=> Holo-[carboxylase]. Biotinyl-5'-AMP + Apo-[carboxylase] <=> AMP + Holo-[carboxylase] (R05145, EC 6.3.4.15). Catalysed by BirA family transcriptional regulator, biotin operon repressor / biotin---[acetyl-CoA-carboxylase] ligase: JCQ34_06230.
  (S)-Allantoin <=> (R)(-)-Allantoin (R03925, EC 5.1.99.3). Catalysed by allantoin racemase: JCQ34_16150, JCQ34_18910.
  (S)-Ureidoglycine <=> (S)-Ureidoglycolate. (S)-Ureidoglycine + H2O <=> (S)-Ureidoglycolate + Ammonia (R05554, EC 3.5.3.26). Catalysed by (S)-ureidoglycine aminohydrolase: JCQ34_16260.
  Urea <=> Urea-1-carboxylate. ATP + Urea + HCO3- <=> ADP + Orthophosphate + Urea-1-carboxylate (R00774, EC 6.3.4.6). Catalysed by urea/guanidine carboxylase: uca (JCQ34_01135).
  Urea-1-carboxylate <=> CO2. Urea-1-carboxylate + H2O <=> 2 CO2 + 2 Ammonia (R00005, EC 3.5.1.54). Catalysed by allophanate hydrolase: atzF (JCQ34_01140).
  Urea <=> HCO3-. Urea + 2 H2O <=> HCO3- + 2 Ammonia (R13420, EC 3.5.1.5). Catalysed by urease subunit alpha: ureC (JCQ34_01390); urease subunit beta: JCQ34_01385; urease subunit gamma: JCQ34_01380.
  HCO3- <=> CO2. HCO3- + H+ <=> CO2 + H2O (R10092, EC 4.2.1.1). Catalysed by carbonic anhydrase: JCQ34_05845, JCQ34_09190.
  ADP-glucose <=> alpha-Maltose 1-phosphate. ADP-glucose + D-Glucose 1-phosphate <=> ADP + alpha-Maltose 1-phosphate (R11530, EC 2.4.1.342). Catalysed by alpha-maltose-1-phosphate synthase: glgA (JCQ34_09415).
  alpha-Maltose 1-phosphate <=> Amylose. alpha-Maltose 1-phosphate + Amylose(n) <=> Orthophosphate + Amylose(n+2) (R09994, EC 2.4.99.16). Catalysed by starch synthase (maltosyl-transferring): JCQ34_03520.
  Starch <=> Dextrin. Starch <=> Dextrin + Maltose (R02112, EC 3.2.1.1). Catalysed by maltose alpha-D-glucosyltransferase / alpha-amylase: treS (JCQ34_03525).
  Maltodextrin <=> Maltose. Maltodextrin + H2O <=> Maltose (R11262, EC 3.2.1.1). Catalysed by maltose alpha-D-glucosyltransferase / alpha-amylase: treS.
  Maltose <=> D-Glucose. Maltose + H2O <=> 2 D-Glucose (R00028, EC 3.2.1.20). Catalysed by alpha-glucosidase: JCQ34_02315, JCQ34_03560, JCQ34_13835.
  Maltose <=> alpha,alpha-Trehalose (R01557, EC 5.4.99.16). Catalysed by maltose alpha-D-glucosyltransferase / alpha-amylase: treS.
  Maltose <=> D-Glucose. Amylose + n D-Glucose <=> n Maltose (R05196, EC 2.4.1.25). Catalysed by 4-alpha-glucanotransferase: malQ.
  Tetrahydrobiopterin <=> 7,8-Dihydrobiopterin. Tetrahydrobiopterin + NADP+ <=> 7,8-Dihydrobiopterin + NADPH + H+ (R11765, EC 1.5.1.3). Catalysed by dihydrofolate reductase: JCQ34_13760.
  Naringenin 7-O-beta-D-glucoside <=> Naringin. Naringin + H2O <=> Naringenin 7-O-beta-D-glucoside + beta-L-Rhamnose (R13064, EC 3.2.1.40). Catalysed by alpha-L-rhamnosidase: JCQ34_15735.
  Naringenin <=> Naringenin 7-O-beta-D-glucoside. Naringenin 7-O-beta-D-glucoside + H2O <=> Naringenin + beta-D-Glucose (R13081, EC 3.2.1.21). Catalysed by beta-glucosidase: JCQ34_17545; beta-glucosidase: JCQ34_13570, JCQ34_16300.
  Tyramine <=> 4-Hydroxyphenylacetaldehyde. Tyramine + H2O + Oxygen <=> 4-Hydroxyphenylacetaldehyde + Ammonia + Hydrogen peroxide (R02382, EC 1.4.3.21). Catalysed by primary-amine oxidase: JCQ34_17555.
  1,3-Diaminopropane <=> 3-Aminopropanal. 1,3-Diaminopropane + Oxygen + H2O <=> 3-Aminopropanal + Ammonia + Hydrogen peroxide (R03139, EC 1.4.3.21). Catalysed by primary-amine oxidase: JCQ34_17555.
  (S)-4-Hydroxymandelonitrile <=> Dhurrin. Dhurrin + H2O <=> (S)-4-Hydroxymandelonitrile + beta-D-Glucose (R10035, EC 3.2.1.21). Catalysed by beta-glucosidase: JCQ34_17545; beta-glucosidase: JCQ34_13570, JCQ34_16300.
  Reduced FMN <=> FMN. Reduced FMN + NADP+ <=> FMN + NADPH + H+ (R05706, EC 1.5.1.38). Catalysed by FMN reductase: JCQ34_19250.
  2-Hydroxyhepta-2,4-dienedioate <=> 2,4-Dihydroxyhept-2-enedioate. 2-Hydroxyhepta-2,4-dienedioate + H2O <=> 2,4-Dihydroxyhept-2-enedioate (R06897, EC 4.2.1.-). Catalysed by 2-oxo-hept-3-ene-1,7-dioate hydratase: hpaH (JCQ34_17685).
  2-Oxohept-3-enedioate <=> 2,4-Dihydroxyhept-2-enedioate. 2-Oxohept-3-enedioate + H2O <=> 2,4-Dihydroxyhept-2-enedioate (R04132, EC 4.2.1.-). Catalysed by 2-oxo-hept-3-ene-1,7-dioate hydratase: hpaH.
  L-Ribulose 5-phosphate <=> L-Ribulose. ATP + L-Ribulose <=> ADP + L-Ribulose 5-phosphate (R02439, EC 2.7.1.16). Catalysed by L-ribulokinase: araB.
  Formaldehyde <=> Formate. Formaldehyde + NAD+ + H2O <=> Formate + NADH + H+ (R00604, EC 1.2.1.46). Catalysed by glutathione-independent formaldehyde dehydrogenase: fdhA (JCQ34_04280), JCQ34_08445, fdhA (JCQ34_17200).
  Dopamine <=> 3,4-Dihydroxyphenylacetaldehyde. Dopamine + H2O + Oxygen <=> 3,4-Dihydroxyphenylacetaldehyde + Ammonia + Hydrogen peroxide (R04300, EC 1.4.3.21). Catalysed by primary-amine oxidase: JCQ34_17555.
  Dopamine <=> 3-Methoxytyramine. S-Adenosyl-L-methionine + Dopamine <=> S-Adenosyl-L-homocysteine + 3-Methoxytyramine (R04301, EC 2.1.1.6). Catalysed by catechol O-methyltransferase: JCQ34_01950.
  Homovanillate <=> 3,4-Dihydroxyphenylacetate. S-Adenosyl-L-methionine + 3,4-Dihydroxyphenylacetate <=> S-Adenosyl-L-homocysteine + Homovanillate (R03304, EC 2.1.1.6). Catalysed by catechol O-methyltransferase: JCQ34_01950.
  5-Oxoproline <=> L-Glutamate. ATP + 5-Oxoproline + 2 H2O <=> ADP + Orthophosphate + L-Glutamate (R00251, EC 3.5.2.9). Catalysed by 5-oxoprolinase (ATP-hydrolysing) subunit A: JCQ34_01890, JCQ34_04580.
  Propanoate <=> Propanoyl-CoA. ATP + Propanoate + CoA <=> AMP + Diphosphate + Propanoyl-CoA (R00925, EC 6.2.1.1, 6.2.1.17). Catalysed by acetyl-CoA synthetase: acs, acsA, JCQ34_16865; propionyl-CoA synthetase: JCQ34_07355.
  Propanoate <=> Propanoyl phosphate. ATP + Propanoate <=> ADP + Propanoyl phosphate (R01353, EC 2.7.2.1). Catalysed by acetate kinase: JCQ34_15400.
  D-Tagatose 6-phosphate <=> D-Tagatose 1,6-bisphosphate. D-Tagatose 6-phosphate + ATP <=> D-Tagatose 1,6-bisphosphate + ADP (R03236, EC 2.7.1.11). Catalysed by ATP-dependent phosphofructokinase / diphosphate-dependent phosphofructokinase: JCQ34_12080, JCQ34_13695.
  D-Tagatose 1,6-bisphosphate <=> D-Glyceraldehyde 3-phosphate. D-Tagatose 1,6-bisphosphate <=> Glycerone phosphate + D-Glyceraldehyde 3-phosphate (R01069, EC 4.1.2.40). Catalysed by tagatose 1,6-diphosphate aldolase GatY/KbaY: JCQ34_01740.
  myo-Inositol 4-phosphate <=> myo-Inositol. myo-Inositol 4-phosphate + H2O <=> myo-Inositol + Orthophosphate (R01186, EC 3.1.3.25). Catalysed by myo-inositol-1(or 4)-monophosphatase: JCQ34_03905, JCQ34_06310.
  Glycerone <=> Glycerone phosphate. Phosphoenolpyruvate + Glycerone <=> Pyruvate + Glycerone phosphate (R01012, EC 2.7.1.121). Catalysed by phosphoenolpyruvate---glycerone phosphotransferase subunit DhaK: dhaK (JCQ34_01180); phosphoenolpyruvate---glycerone phosphotransferase subunit DhaL: dhaL (JCQ34_01185); phosphoenolpyruvate---glycerone phosphotransferase subunit DhaM: dhaM (JCQ34_01190).
  Agmatine <=> N-Carbamoylputrescine. Agmatine + H2O <=> N-Carbamoylputrescine + Ammonia (R01416, EC 3.5.3.12). Catalysed by agmatine deiminase: JCQ34_00255.
  Putrescine <=> 4-Aminobutyraldehyde. Putrescine + Oxygen + H2O <=> 4-Aminobutyraldehyde + Ammonia + Hydrogen peroxide (R01151, EC 1.4.3.10). Catalysed by putrescine oxidase: JCQ34_00170.
  4-Aminobutyraldehyde <=> 4-Aminobutanoate. 4-Aminobutyraldehyde + NADP+ + H2O <=> 4-Aminobutanoate + NADPH + H+ (R01986, EC 1.2.1.3). Catalysed by aldehyde dehydrogenase (NAD+): JCQ34_00495.
  4-Aminobutyraldehyde <=> 4-Aminobutanoate. 4-Aminobutyraldehyde + NAD+ + H2O <=> 4-Aminobutanoate + NADH + H+ (R02549, EC 1.2.1.3). Catalysed by aldehyde dehydrogenase (NAD+): JCQ34_00495.
  N-Methylputrescine <=> 1-Methylpyrrolinium. N-Methylputrescine + Oxygen + H+ <=> 1-Methylpyrrolinium + Hydrogen peroxide + Ammonia (R04027, EC 1.4.3.21). Catalysed by primary-amine oxidase: JCQ34_17555.
  L-Adrenaline <=> L-Metanephrine. S-Adenosyl-L-methionine + L-Adrenaline <=> S-Adenosyl-L-homocysteine + L-Metanephrine (R02920, EC 2.1.1.6). Catalysed by catechol O-methyltransferase: JCQ34_01950.
  3,4-Dihydroxymandelaldehyde <=> 3,4-Dihydroxyphenylethyleneglycol. 3,4-Dihydroxyphenylethyleneglycol + NAD+ <=> 3,4-Dihydroxymandelaldehyde + NADH + H+ (R04880, EC 1.1.1.1). Catalysed by alcohol dehydrogenase: JCQ34_08410; alcohol dehydrogenase, propanol-preferring: JCQ34_08800, JCQ34_12075, adhP, JCQ34_16745.
  3,4-Dihydroxyphenylethyleneglycol <=> 3-Methoxy-4-hydroxyphenylethyleneglycol. S-Adenosyl-L-methionine + 3,4-Dihydroxyphenylethyleneglycol <=> S-Adenosyl-L-homocysteine + 3-Methoxy-4-hydroxyphenylethyleneglycol (R04881, EC 2.1.1.6). Catalysed by catechol O-methyltransferase: JCQ34_01950.
  3,4-Dihydroxymandelate <=> 3-Methoxy-4-hydroxymandelate. S-Adenosyl-L-methionine + 3,4-Dihydroxymandelate <=> S-Adenosyl-L-homocysteine + 3-Methoxy-4-hydroxymandelate (R04887, EC 2.1.1.6). Catalysed by catechol O-methyltransferase: JCQ34_01950.
  L-Noradrenaline <=> L-Normetanephrine. S-Adenosyl-L-methionine + L-Noradrenaline <=> S-Adenosyl-L-homocysteine + L-Normetanephrine (R02534, EC 2.1.1.6). Catalysed by catechol O-methyltransferase: JCQ34_01950.
  Creatine <=> Sarcosine. Creatine + H2O <=> Sarcosine + Urea (R01566, EC 3.5.3.3). Catalysed by creatinase: JCQ34_16645.
  Creatinine <=> N-Methylhydantoin. Creatinine + H2O <=> N-Methylhydantoin + Ammonia (R02922, EC 3.5.4.21). Catalysed by cytosine/creatinine deaminase: JCQ34_18155.
  L-Glutamate 5-semialdehyde <=> L-Glutamate. L-Glutamate 5-semialdehyde + NAD+ + H2O <=> L-Glutamate + NADH + H+ (R00245, EC 1.2.1.88). Catalysed by RHH-type transcriptional regulator, proline utilization regulon repressor / proline dehydrogenase / delta 1-pyrroline-5-carboxylate dehydrogenase: JCQ34_17955.
  Parapyruvate <=> Pyruvate. Parapyruvate <=> 2 Pyruvate (R00008, EC 4.1.3.17). Catalysed by 4-hydroxy-4-methyl-2-oxoglutarate aldolase: ligK (JCQ34_18955).
  D-Galactose <=> D-Tagatose (R13545, EC 5.3.1.4). Catalysed by L-arabinose isomerase: araA.
  UDP-L-arabinose <=> UDP-L-arabinofuranose (R09009, EC 5.4.99.9). Catalysed by UDP-galactopyranose mutase: glf.
  Arabinan <=> L-Arabinose. Arabinan + H2O <=> Arabinan + L-Arabinose (R01762, EC 3.2.1.55). Catalysed by alpha-L-arabinofuranosidase: JCQ34_01360, JCQ34_16045.
  Lactose <=> alpha-D-Glucose + D-Galactose. Lactose + H2O <=> alpha-D-Glucose + D-Galactose (R01678, EC 3.2.1.23). Catalysed by beta-galactosidase: JCQ34_18355.
  Raffinose <=> Sucrose. Raffinose + H2O <=> D-Galactose + Sucrose (R01103, EC 3.2.1.22). Catalysed by alpha-galactosidase: JCQ34_16025.
  Melibiose <=> D-Glucose. Melibiose + H2O <=> D-Galactose + D-Glucose (R01101, EC 3.2.1.22). Catalysed by alpha-galactosidase: JCQ34_16025.
  D-Gal alpha 1->6D-Gal alpha 1->6D-Glucose <=> D-Galactose. D-Gal alpha 1->6D-Gal alpha 1->6D-Glucose + H2O <=> D-Galactose + Melibiose (R05549, EC 3.2.1.22). Catalysed by alpha-galactosidase: JCQ34_16025.
  Raffinose <=> Stachyose. Stachyose + H2O <=> Raffinose + D-Galactose (R03634, EC 3.2.1.22). Catalysed by alpha-galactosidase: JCQ34_16025.
  sn-Glycerol 3-phosphate <=> Glycerol. sn-Glycerol 3-phosphate + H2O <=> Glycerol + Orthophosphate (R00841, EC 3.1.3.21). Catalysed by glycerol-1-phosphatase: JCQ34_07290.
  sn-Glycerol 3-phosphate <=> Glycerone phosphate. sn-Glycerol 3-phosphate + NAD+ <=> Glycerone phosphate + NADH + H+ (R00842, EC 1.1.1.94). Catalysed by glycerol-3-phosphate dehydrogenase (NAD(P)+): JCQ34_11335.
  sn-Glycerol 3-phosphate <=> Glycerone phosphate. sn-Glycerol 3-phosphate + NADP+ <=> Glycerone phosphate + NADPH + H+ (R00844, EC 1.1.1.94). Catalysed by glycerol-3-phosphate dehydrogenase (NAD(P)+): JCQ34_11335.
  sn-Glycerol 3-phosphate <=> Glycerol. ATP + Glycerol <=> ADP + sn-Glycerol 3-phosphate (R00847, EC 2.7.1.30). Catalysed by glycerol kinase: glpK (JCQ34_09945).
  sn-Glycerol 3-phosphate <=> Glycerone phosphate. sn-Glycerol 3-phosphate + FAD <=> Glycerone phosphate + FADH2 (R00848, EC 1.1.5.3). Catalysed by glycerol-3-phosphate dehydrogenase: JCQ34_09955, JCQ34_13050.
  N-Acetyl-D-glucosamine 6-phosphate <=> D-Glucosamine 6-phosphate. N-Acetyl-D-glucosamine 6-phosphate + H2O <=> D-Glucosamine 6-phosphate + Acetate (R02059, EC 3.5.1.25). Catalysed by N-acetylglucosamine-6-phosphate deacetylase: JCQ34_16990.
  Lactosylceramide <=> Globotriaosylceramide. H2O + Globotriaosylceramide <=> D-Galactose + Lactosylceramide (R05961, EC 3.2.1.22). Catalysed by alpha-galactosidase: JCQ34_16025.
  Pectate <=> 4-(4-Deoxy-alpha-D-gluc-4-enuronosyl)-D-galacturonate. Pectate <=> 4-(4-Deoxy-alpha-D-gluc-4-enuronosyl)-D-galacturonate + Pectate (R02361, EC 4.2.2.2). Catalysed by pectate lyase: JCQ34_05460, JCQ34_16765.
  CDP-diacylglycerol <=> Phosphatidylglycerophosphate. CDP-diacylglycerol + sn-Glycerol 3-phosphate <=> CMP + Phosphatidylglycerophosphate (R01801, EC 2.7.8.5). Catalysed by CDP-diacylglycerol---glycerol-3-phosphate 3-phosphatidyltransferase: pgsA (JCQ34_07015).
  CDP-diacylglycerol + Phosphatidylglycerol <=> Cardiolipin. Phosphatidylglycerol + CDP-diacylglycerol <=> Cardiolipin + CMP (R02030, EC 2.7.8.41). Catalysed by cardiolipin synthase (CMP-forming): JCQ34_06560.
  Cardiolipin <=> Phosphatidylglycerol. 2 Phosphatidylglycerol <=> Cardiolipin + Glycerol (R07390, EC 2.7.8.-). Catalysed by cardiolipin synthase A/B: cls (JCQ34_17790).
  D-Glucose 6-phosphate <=> D-Glucose. ATP + D-Glucose <=> ADP + D-Glucose 6-phosphate (R00299, EC 2.7.1.2). Catalysed by glucokinase: JCQ34_07470.
  D-Glucose 6-phosphate <=> D-Fructose 6-phosphate (R00771, EC 5.3.1.9). Catalysed by glucose-6-phosphate isomerase: JCQ34_09170.
  D-Glucose 6-phosphate <=> 1D-myo-Inositol 3-phosphate (R07324, EC 5.5.1.4). Catalysed by myo-inositol-1-phosphate synthase: JCQ34_13205.
  D-Ornithine <=> D-Arginine. D-Arginine + H2O <=> D-Ornithine + Urea (R02458, EC 3.5.3.10). Catalysed by guanidinobutyrase / D-arginase: speB (JCQ34_04090).
  Lactosylceramide <=> Glucosylceramide. Lactosylceramide + H2O <=> Glucosylceramide + D-Galactose (R03355, EC 3.2.1.23). Catalysed by beta-galactosidase: JCQ34_18355.
  Glutathione <=> Cys-Gly. Glutathione + H2O <=> Cys-Gly + L-Glutamate (R00494, EC 3.4.19.13). Catalysed by gamma-glutamyltranspeptidase / glutathione hydrolase: JCQ34_05105, ggt (JCQ34_18570).
  Cys-Gly <=> Glycine + L-Cysteine. Cys-Gly + H2O <=> L-Cysteine + Glycine (R00899, EC 3.4.11.1, 3.4.11.2). Catalysed by leucyl aminopeptidase: JCQ34_07765; aminopeptidase N: pepN (JCQ34_09375), pepN (JCQ34_10870).
  Glutathione <=> (5-L-Glutamyl)-L-amino acid. Glutathione + L-Amino acid <=> Cys-Gly + (5-L-Glutamyl)-L-amino acid (R01262, EC 2.3.2.2). Catalysed by gamma-glutamyltranspeptidase / glutathione hydrolase: JCQ34_05105, ggt.
  R-S-Glutathione <=> R-S-Cysteinylglycine. R-S-Glutathione + H2O <=> R-S-Cysteinylglycine + L-Glutamate (R03916, EC 2.3.2.2). Catalysed by gamma-glutamyltranspeptidase / glutathione hydrolase: JCQ34_05105, ggt.
  R-S-Cysteinylglycine <=> S-Substituted L-cysteine. R-S-Cysteinylglycine + H2O <=> S-Substituted L-cysteine + Glycine (R04951, EC 3.4.11.1, 3.4.11.2). Catalysed by leucyl aminopeptidase: JCQ34_07765; aminopeptidase N: pepN.
  Glutathione disulfide <=> Glutathione. Hydrogen peroxide + 2 Glutathione <=> Glutathione disulfide + 2 H2O (R00274, EC 1.11.1.9). Catalysed by glutathione peroxidase: JCQ34_02685.
  L-Fucose <=> L-Fucono-1,5-lactone. L-Fucose + NAD+ <=> L-Fucono-1,5-lactone + NADH + H+ (R08926, EC 1.1.1.122). Catalysed by D-threo-aldose 1-dehydrogenase: JCQ34_04325.
  Nitroalkane <=> Nitrite. Ethylnitronate + Oxygen + Reduced FMN <=> Acetaldehyde + Nitrite + FMN + H2O (R00025, EC 1.13.12.16). Catalysed by nitronate monooxygenase: JCQ34_16535.
  (R)-Malate <=> Pyruvate. (R)-Malate + NAD+ <=> Pyruvate + CO2 + NADH + H+ (R00215, EC 1.1.1.83). Catalysed by tartrate dehydrogenase/decarboxylase / D-malate dehydrogenase: JCQ34_17645.
  4-Carboxy-4-hydroxy-2-oxoadipate <=> Oxaloacetate. 4-Carboxy-4-hydroxy-2-oxoadipate <=> Oxaloacetate + Pyruvate (R00350, EC 4.1.3.17). Catalysed by 4-hydroxy-4-methyl-2-oxoglutarate aldolase: ligK.
  4-Hydroxy-2-oxoglutarate <=> Glyoxylate. 4-Hydroxy-2-oxoglutarate <=> Pyruvate + Glyoxylate (R00470, EC 4.1.3.42). Catalysed by 2-dehydro-3-deoxyphosphogluconate aldolase / (4S)-4-hydroxy-2-oxoglutarate aldolase: JCQ34_01500, JCQ34_08255.
  ITP <=> IMP. ITP + H2O <=> IMP + Diphosphate (R00720, EC 3.6.1.66). Catalysed by XTP/dITP diphosphohydrolase: rdgB.
  ITP <=> IDP. ATP + IDP <=> ADP + ITP (R00722, EC 2.7.4.6). Catalysed by nucleoside-diphosphate kinase: ndk.

Name of this pathway: Metabolic pathways - Pseudarthrobacter defluvii
KEGG pathway pdel01100
